One subsystem of L_acidophilus_La_14 (BioSystemsUM/lab_models), a genome-scale metabolic model of an organism or community that the file does not name: 3 reactions and 2 genes.
The model file names no subsystems; reactions are grouped by the subsystem or pathway that their identifiers have in BiGG, VMH, KEGG or MetaCyc, so a group may be only a fragment of its pathway.

1. Acetyl-CoA:oxalate CoA-transferase
   Acetyl-CoA + Oxalate ⇌ Acetate + Oxalyl-CoA  (cytoplasm)
   Genes: LA14_0390

2. Acetyl-CoA C-acyltransferase (butanoyl-CoA) (r), EC 2.3.1.16, 2.3.1.9
   Acetyl-CoA + Butanoyl-CoA ⇌ 3-Oxohexanoyl-CoA + CoA  (cytoplasm)
   Genes: LA14_0655

3. 3-ketoacyl-CoA thiolase, EC 2.3.1.9
   2 Acetyl-CoA ⇌ Acetoacetyl-CoA + CoA  (cytoplasm)
   Genes: LA14_0655

Subsystem: Membrane Lipid Metabolism